Aliivibrio_sp_A37_bc81_testmultiplegenomes (TheMEMOLab/SalmonMicrobialGenomeAtlas_SMGA): Thiamine metabolism
Organism: an organism or community that the file does not name
9 reactions and 8 genes.

reaction | equation | compartment | EC | gene rule | PMID
4-amino-2-methyl-5-phosphomethylpyrimidine synthetase | 5-amino-1-(5-phospho-D-ribosyl)imidazole + H2O + NAD+ → 4-Amino-2-methyl-5-phosphomethylpyrimidine + 2 Formate + 3 H+ + NADH | cytosol | - | Aliivibrio_sp._A37_bc81__testmultiplegenomes.RAST.CDS.2078 | -
phosphomethylpyrimidine kinase | 4-Amino-2-methyl-5-phosphomethylpyrimidine + ATP → 2-Methyl-4-amino-5-hydroxymethylpyrimidine diphosphate + ADP | cytosol | 2.7.4.7 | Aliivibrio_sp._A37_bc81__testmultiplegenomes.RAST.CDS.3357 | -
thiamine-phosphate diphosphorylase | 2-Methyl-4-amino-5-hydroxymethylpyrimidine diphosphate + 4-Methyl-5-(2-phosphoethyl)-thiazole + H+ → Diphosphate + Thiamin monophosphate | cytosol | 2.5.1.3 | Aliivibrio_sp._A37_bc81__testmultiplegenomes.RAST.CDS.2079 or Aliivibrio_sp._A37_bc81__testmultiplegenomes.RAST.CDS.3351 | -
thiamine-phosphate kinase | ATP + Thiamin monophosphate → ADP + Thiamine diphosphate | cytosol | 2.7.4.16 | Aliivibrio_sp._A37_bc81__testmultiplegenomes.RAST.CDS.84 | -
4-amino-2-methyl-5-phosphomethylpyrimidine synthetase | 5-amino-1-(5-phospho-D-ribosyl)imidazole + S-Adenosyl-L-methionine → 4-Amino-2-methyl-5-phosphomethylpyrimidine + carbon monoxide + 5-Deoxyadenosine + Formate + 2 H+ + L-methionine | cytosol | - | Aliivibrio_sp._A37_bc81__testmultiplegenomes.RAST.CDS.2078 | -
thiamine kinase | ATP + Thiamin → ADP + H+ + Thiamin monophosphate | cytosol | 2.7.1.89 | Aliivibrio_sp._A37_bc81__testmultiplegenomes.RAST.CDS.558 | -
thiaminase | H2O + Thiamin → 4-Amino-5-hydroxymethyl-2-methylpyrimidine + 4-Methyl-5-(2-hydroxyethyl)-thiazole + H+ | cytosol | 3.5.99.2 | Aliivibrio_sp._A37_bc81__testmultiplegenomes.RAST.CDS.3353 | -
hydroxymethylpyrimidine kinase (ATP) | 4-Amino-5-hydroxymethyl-2-methylpyrimidine + ATP → 4-Amino-2-methyl-5-phosphomethylpyrimidine + ADP + H+ | cytosol | 2.7.1.49 | Aliivibrio_sp._A37_bc81__testmultiplegenomes.RAST.CDS.3357 | -
hydroxyethylthiazole kinase | 4-Methyl-5-(2-hydroxyethyl)-thiazole + ATP → 4-Methyl-5-(2-phosphoethyl)-thiazole + ADP + H+ | cytosol | 2.7.1.50 | Aliivibrio_sp._A37_bc81__testmultiplegenomes.RAST.CDS.3352 | -